Cardiolipin Biosynthesis CL(a-13:0/i-24:0/i-17:0/i-18:0) (SMP0049009, PW049917)

Organism: Homo sapiens
Category: Disease

Summary
Cardiolipin (CL) is an important component of the inner mitochondrial membrane where it constitutes about 20% of the total lipid composition. It is essential for the optimal function of numerous enzymes that are involved in mitochondrial energy metabolism. (Wikipedia) Cardiolipin biosynthesis occurs mainly in the mitochondria, but there also exists an alternative synthesis route for CDP-diacylglycerol that takes place in the endoplasmic reticulum. This second route may supplement this pathway. All membrane-localized enzymes are coloured dark green in the image. First, dihydroxyacetone phosphate (or glycerone phosphate) from glycolysis is used by the cytosolic enzyme glycerol-3-phosphate dehydrogenase [NAD(+)] to synthesize sn-glycerol 3-phosphate. Second, the mitochondrial outer membrane enzyme glycerol-3-phosphate acyltransferase esterifies an acyl-group to the sn-1 position of sn-glycerol 3-phosphate to form 1-acyl-sn-glycerol 3-phosphate (lysophosphatidic acid or LPA). Third, the enzyme 1-acyl-sn-glycerol-3-phosphate acyltransferase converts LPA into phosphatidic acid (PA or 1,2-diacyl-sn-glycerol 3-phosphate) by esterifying an acyl-group to the sn-2 position of the glycerol backbone. PA is then transferred to the inner mitochondrial membrane to continue cardiolipin synthesis. Fourth, magnesium-dependent phosphatidate cytidylyltransferase catalyzes the conversion of PA into CDP-diacylglycerol. Fifth, CDP-diacylglycerol--glycerol-3-phosphate 3-phosphatidyltransferase synthesizes phosphatidylglycerophosphate (PGP). Sixth, phosphatidylglycerophosphatase and protein-tyrosine phosphatase dephosphorylates PGP to form phosphatidylglycerol (PG). Last, cardiolipin synthase catalyzes the synthesis of cardiolipin by transferring a phosphatidyl group from a second CDP-diacylglycerol to PG. It requires a divalent metal cation cofactor. Newly synthesized cardiolipins undergo remodeling, a process carried out by the enzyme tafazzin. A mutated tafazzin gene disrupts this post-synthetic remodeling and causes Barth syndrome (BTHS), an X-linked human disease (PMID: 16973164). BTHS patients seem to lack acyl specificity and consequently, many potential cardiolipin species can exist (PMID: 16226238).

Proteins
Phosphatidate cytidylyltransferase 2 (CDS2, O95674); Cardiolipin synthase (CRLS1, Q9UJA2); CDP-diacylglycerol--glycerol-3-phosphate 3-phosphatidyltransferase, mitochondrial (PGS1, Q32NB8); Glycerol-3-phosphate acyltransferase 1, mitochondrial (GPAM, Q9HCL2); Glycerol-3-phosphate dehydrogenase [NAD(+)], cytoplasmic (GPD1, P21695); Phosphatidylglycerophosphatase and protein-tyrosine phosphatase 1 (PTPMT1, Q8WUK0); 1-acyl-sn-glycerol-3-phosphate acyltransferase epsilon (AGPAT5, Q9NUQ2)

Metabolites
Anteisotridecanoyl-CoA; CDP-DG(a-13:0/i-24:0); CDP-DG(i-17:0/i-18:0); CL(a-13:0/i-24:0/i-17:0/i-18:0); Coenzyme A; Cytidine monophosphate; Cytidine triphosphate; Dihydroxyacetone phosphate; Glycerol 3-phosphate; Hydrogen Ion; Isotetracosanoyl-CoA; LPA(a-13:0/0:0); NAD; NADH; PA(a-13:0/i-24:0); PG(a-13:0/i-24:0); PGP(a-13:0/i-24:0); Phosphate; Pyrophosphate; Water

Reactions
1. NADH + Dihydroxyacetone phosphate + Hydrogen Ion => NAD + Glycerol 3-phosphate; catalysed by Glycerol-3-phosphate dehydrogenase [NAD(+)], cytoplasmic (GPD1)
2. Anteisotridecanoyl-CoA + Glycerol 3-phosphate => Coenzyme A + LPA(a-13:0/0:0); catalysed by Glycerol-3-phosphate acyltransferase 1, mitochondrial (GPAM)
3. Isotetracosanoyl-CoA + LPA(a-13:0/0:0) => Coenzyme A + PA(a-13:0/i-24:0); catalysed by 1-acyl-sn-glycerol-3-phosphate acyltransferase epsilon (AGPAT5)
4. PA(a-13:0/i-24:0) + Cytidine triphosphate => CDP-DG(a-13:0/i-24:0) + Pyrophosphate; catalysed by Phosphatidate cytidylyltransferase 2 (CDS2); EC 2.7.7.41
5. CDP-DG(a-13:0/i-24:0) + Glycerol 3-phosphate => Cytidine monophosphate + PGP(a-13:0/i-24:0); catalysed by CDP-diacylglycerol--glycerol-3-phosphate 3-phosphatidyltransferase, mitochondrial (PGS1); EC 2.7.8.5
6. Water + PGP(a-13:0/i-24:0) => PG(a-13:0/i-24:0) + Phosphate; catalysed by Phosphatidylglycerophosphatase and protein-tyrosine phosphatase 1 (PTPMT1)
7. CDP-DG(i-17:0/i-18:0) + PG(a-13:0/i-24:0) => CL(a-13:0/i-24:0/i-17:0/i-18:0) + Cytidine monophosphate; catalysed by Cardiolipin synthase (CRLS1)

Linked pathways
Glycolysis via Dihydroxyacetone phosphate

References
PMID 16678169, PMID 21173190, PMID 22409430, PMID 18238778, PMID 16460752, PMID 24549054, PMID 7772607, PMID 14702039, PMID 17974005